One subsystem of AGORA2 Klebsiella pneumoniae subsp pneumoniae KPNIH11, a genome-scale metabolic model of Klebsiella pneumoniae subsp pneumoniae KPNIH11, version 2.01: 3 reactions and 6 genes.
Reactions are grouped by the subsystem they have in other AGORA2 strains.

1. Superoxide Dismutase, EC 1.15.1.1
   2 H+ + 2 superoxide => Hydrogen peroxide + O2  (cytoplasm)
   Genes: KPNIH11_RS10985 or KPNIH11_RS08295 or KPNIH11_RS08345

2. hydrogen peroxide reductase (thioredoxin), EC 1.11.1.7
   Hydrogen peroxide + Reduced thioredoxin => 2 H2O + Oxidized thioredoxin  (cytoplasm)
   Genes: KPNIH11_RS06585

3. Hydrogen-Peroxide:Hydrogen-Peroxide Oxidoreductase Ec:1.11.1.6
   2 Hydrogen peroxide => 2 H2O + O2  (cytoplasm)
   Genes: KPNIH11_RS09910 or KPNIH11_RS10645 or KPNIH11_RS10645 or KPNIH11_RS09910

Genes: KPNIH11_RS10985, KPNIH11_RS08295, KPNIH11_RS08345, KPNIH11_RS06585, KPNIH11_RS09910, KPNIH11_RS10645

Subsystem: ROS detoxification